AGORA2 Escherichia coli DEC6B: Lipopolysaccharide biosynthesis
Organism: Escherichia coli DEC6B
31 reactions and 31 genes.

1. Glucosyltransferase IV, reversible (GLCTR4r), EC 2.4.1.-
   phosphate + Sucrose ⇌ D-Fructose + D-Glucose 1-phosphate  (cytosol)
   Genes: WP_000810495.1
   MetaNetX MNXR79288

2. 3-deoxy-D-manno-octulosonic-acid 8-phosphate synthease, reversible (KDOPSr), EC 2.5.1.55
   D-Arabinose 5-phosphate + H2O + Phosphoenolpyruvate ⇌ 3-Deoxy-D-manno-octulosonate 8-phosphate + phosphate  (cytosol)
   Genes: ECDEC6B_RS16330
   MetaNetX MNXR3176

3. 3-deoxy-manno-octulosonate-8-phosphatase (KDOPP), EC 3.1.3.45
   H2O + 3-Deoxy-D-manno-octulosonate 8-phosphate → 3-Deoxy-D-manno-2-octulosonate + phosphate  (cytosol)
   Genes: ECDEC6B_RS05600
   MetaNetX MNXR3175

4. 3-deoxy-manno-octulosonate cytidylyltransferase (KDOCT2), EC 2.7.7.38
   CTP + 3-Deoxy-D-manno-2-octulosonate → CMP-3-deoxy-D-manno-octulosonate + Diphosphate  (cytosol)
   Genes: (ECDEC6B_RS18640 or WP_000011603.1) or (WP_000922446.1 or ECDEC6B_RS15460 or ECDEC6B_RS22325)
   MetaNetX MNXR69298

5. 3-deoxy-D-manno-octulosonic acid transferase (CDOSKT), EC 2.4.99.13
   CMP-3-deoxy-D-manno-octulosonate + KDO-lipid IV(A) ⇌ CMP + H+ + KDO(2)-lipid IV(A)  (cytosol)
   MetaNetX MNXR3620

6. Endotoxin Synthesis (lauroyl transferase) (EDTXS1), EC 2.3.1.-
   Dodecanoyl-ACP (n-C12:0ACP) + KDO(2)-lipid IV(A) → acyl carrier protein + KDO(2)-lipid IV(A) with laurate  (cytosol)
   Genes: ECDEC6B_RS12600 or ECDEC6B_RS17235
   MetaNetX MNXR37169

7. Endotoxin Synthesis (myristoyl transferase) (EDTXS2), EC 2.3.1.-
   KDO(2)-lipid IV(A) with laurate + Myristoyl-ACP (n-C14:0ACP) → acyl carrier protein + KDO(2)-lipid (A)  (cytosol)
   Genes: WP_001295501.1
   MetaNetX MNXR26675

8. heptosyltransferase I (LPS core synthesis) (HEPT1), EC 2.4.1.-
   ADP-L-glycero-D-manno-heptose + KDO(2)-lipid (A) → ADP + H+ + heptosyl-kdo2-lipidA  (cytosol)
   Genes: ECDEC6B_RS03975
   MetaNetX MNXR2941

9. heptosyltransferase II (LPS core synthesis) (HEPT2), EC 2.4.1.-
   ADP-L-glycero-D-manno-heptose + heptosyl-kdo2-lipidA → ADP + H+ + heptosyl-heptosyl-kdo2-lipidA  (cytosol)
   Genes: ECDEC6B_RS03980
   MetaNetX MNXR2942

10. LPS heptose kinase I (LPS core synthesis) (HEPK1), EC 2.7.1.166
   ATP + heptosyl-heptosyl-kdo2-lipidA → ADP + H+ + phospho-heptosyl-heptosyl-kdo2-lipidA  (cytosol)
   Genes: ECDEC6B_RS03940
   MetaNetX MNXR69227

11. heptosyltransferase III (LPS core synthesis) (HEPT3), EC 2.4.1.-
   ADP-L-glycero-D-manno-heptose + phospho-heptosyl-heptosyl-kdo2-lipidA → ADP + H+ + heptosyl-phospho-heptosyl-heptosyl-kdo2-lipidA  (cytosol)
   Genes: ECDEC6B_RS03930
   MetaNetX MNXR83108

12. LPS heptose kinase II (LPS core synthesis) (HEPK2), EC 2.7.1.167
   ATP + heptosyl-phospho-heptosyl-heptosyl-kdo2-lipidA → ADP + H+ + phospho-heptosyl-phospho-heptosyl-heptosyl-kdo2-lipidA  (cytosol)
   MetaNetX MNXR69228

13. 3-deoxy-D-manno-octulosonic acid transferase III (LPS core biosynthesis) (MOAT3C), EC 2.4.99.12
   CMP-3-deoxy-D-manno-octulosonate + phospho-heptosyl-phospho-heptosyl-heptosyl-kdo2-lipidA → CMP + H+ + kdo-phospho-heptosyl-phospho-heptosyl-heptosyl-kdo2-lipidA  (cytosol)
   Genes: ECDEC6B_RS03965 or ECDEC6B_RS0126505
   MetaNetX MNXR69478

14. rhamnosyltransferase I (LPS core biosynthesis) (RHAT1), EC 2.4.1.-
   dTDP-L-rhamnose + kdo-phospho-heptosyl-phospho-heptosyl-heptosyl-kdo2-lipidA → dTDP + H+ + inner core oligosaccharide lipid A (E coli)  (cytosol)
   MetaNetX MNXR94267

15. glucosyltransferase I (LPS core synthesis) (GLCTR1), EC 2.4.1.-
   inner core oligosaccharide lipid A (E coli) + UDPglucose → glucosyl-inner core oligosaccharide lipid A + H+ + UDP  (cytosol)
   Genes: ECDEC6B_RS03935
   MetaNetX MNXR94192

16. galactosyltransferase I (LPS core synthesis) (GALT1), EC 2.4.1.-
   glucosyl-inner core oligosaccharide lipid A + UDPglucose → galactosyl-glucosyl-inner core oligosaccharide lipid A + H+ + UDP  (cytosol)
   Genes: ECDEC6B_RS03945
   MetaNetX MNXR69104

17. glucosyltransferase II (LPS core synthesis) (GLCTR2), EC 2.4.1.-
   galactosyl-glucosyl-inner core oligosaccharide lipid A + UDPglucose → glucosyl-galactosyl-glucosyl-inner core oligosaccharide lipid A + H+ + UDP  (cytosol)
   MetaNetX MNXR69158

18. glucosyltransferase III (LPS core synthesis) (GLCTR3), EC 2.4.1.-
   glucosyl-galactosyl-glucosyl-inner core oligosaccharide lipid A + UDPglucose → glucosyl-glucosyl-galactosyl-glucosyl-inner core oligosaccharide lipid A + H+ + UDP  (cytosol)
   MetaNetX MNXR69159

19. heptosyltransferase IV (LPS core synthesis) (HEPT4), EC 2.4.1.56
   ADP-L-glycero-D-manno-heptose + glucosyl-glucosyl-galactosyl-glucosyl-inner core oligosaccharide lipid A → ADP + core oligosaccharide lipid A + H+  (cytosol)
   Genes: ECDEC6B_RS03970
   MetaNetX MNXR83109

20. 3-deoxy-D-manno-octulosonic acid transferase (MOAT), EC 2.4.99.12
   CMP-3-deoxy-D-manno-octulosonate + 2,3,23-Tetrakis(beta-hydroxymyristoyl)-D-glucosaminyl-1,6-beta-D-glucosamine 1,4-bisphosphate → CMP + H+ + KDO-lipid IV(A)  (cytosol)
   MetaNetX MNXR3619

21. sedoheptulose 7-phosphate isomerase (reversible) (S7PIr), EC 5.3.1.-
   Sedoheptulose 7-phosphate ⇌ D-Glycero-D-manno-heptose 7-phosphate  (cytosol)
   MetaNetX MNXR19002

22. D-glycero-D-manno-heptose 7-phosphate kinase (GMHEPK), EC 2.7.1.167, 2.7.7.70
   ATP + D-Glycero-D-manno-heptose 7-phosphate → ADP + D-Glycero-D-manno-heptose 1,7-bisphosphate + H+  (cytosol)
   MetaNetX MNXR58824

23. D-glycero-D-manno-heptose 1,7-bisphosphate phosphatase (GMHEPPA), EC 3.1.3.82, 3.1.3.83
   D-Glycero-D-manno-heptose 1,7-bisphosphate + H2O → D-Glycero-D-manno-heptose 1-phosphate + phosphate  (cytosol)
   Genes: ECDEC6B_RS22200
   MetaNetX MNXR2786

24. D-glycero-D-manno-hepose 1-phosphate adenyltransferase (GMHEPAT), EC 2.7.1.167, 2.7.7.70
   ATP + D-Glycero-D-manno-heptose 1-phosphate + H+ → ADP-D-glycero-D-manno-heptose + Diphosphate  (cytosol)
   MetaNetX MNXR74523

25. ADP-D-glycero-D-manno-heptose epimerase (AGMHE), EC 5.1.3.20
   ADP-D-glycero-D-manno-heptose → ADP-L-glycero-D-manno-heptose  (cytosol)
   Genes: ECDEC6B_RS03985 or WP_001360087.1
   MetaNetX MNXR74422

26. dTDP-4-dehydrorhamnose reductase, reversible (TDPDRRr), EC 1.1.1.133
   dTDP-4-dehydro-6-deoxy-L-mannose(2-) + H+ + NADPH ⇌ dTDP-L-rhamnose + NADP+  (cytosol)
   MetaNetX MNXR69950

27. UDP-3-O-acetylglucosamine deacetylase (UHGADA), EC 3.5.1.108
   H2O + UDP-3-O-(3-hydroxytetradecanoyl)-N-acetylglucosamine → Acetate + UDP-3-O-(3-hydroxytetradecanoyl)-D-glucosamine  (cytosol)
   Genes: ECDEC6B_RS0123525 or WP_000595482.1
   MetaNetX MNXR56025

28. UDP-3-O-(3-hydroxymyristoyl)glucosamine acyltransferase (U23GAAT), EC 2.3.1.191
   (R)-3-Hydroxytetradecanoyl-[acyl-carrier protein] + UDP-3-O-(3-hydroxytetradecanoyl)-D-glucosamine → acyl carrier protein + H+ + UDP-2,3-bis(3-hydroxytetradecanoyl)glucosamine  (cytosol)
   Genes: ECDEC6B_RS22305
   MetaNetX MNXR38093

29. Lipid A disaccaride synthase (LPADSS), EC 2.4.1.182
   2,3-Bis(3-hydroxytetradecanoyl)-beta-D-glucosaminyl 1-phosphate + UDP-2,3-bis(3-hydroxytetradecanoyl)glucosamine → H+ + Lipid A Disaccharide + UDP  (cytosol)
   Genes: WP_000139654.1 or ECDEC6B_RS22290
   MetaNetX MNXR55674

30. Tetraacyldisaccharide 4kinase (TDSK), EC 2.7.1.130
   ATP + Lipid A Disaccharide → ADP + H+ + 2,3,23-Tetrakis(beta-hydroxymyristoyl)-D-glucosaminyl-1,6-beta-D-glucosamine 1,4-bisphosphate  (cytosol)
   Genes: WP_000570539.1 or ECDEC6B_RS18655
   MetaNetX MNXR5010

31. UDP-sugar hydrolase (USHD), EC 3.6.1.45
   H2O + UDP-2,3-bis(3-hydroxytetradecanoyl)glucosamine → 2 H+ + 2,3-Bis(3-hydroxytetradecanoyl)-beta-D-glucosaminyl 1-phosphate + UMP  (cytosol)
   Genes: ECDEC6B_RS20455
   MetaNetX MNXR5314